De Novo Triacylglycerol Biosynthesis TG(20:0/18:3(9Z,12Z,15Z)/22:6(4Z,7Z,10Z,13Z,16Z,19Z)) (PW170922)

Organism: Rattus norvegicus
Category: Metabolic
Propagated by homology from PW020237

Summary:
A triglyceride (TG, triacylglycerol, TAG, or triacylglyceride) is an ester derived from glycerol and three fatty acids. Triglycerides are the main constituents of body fat in humans and other animals, as well as vegetable fat. They are also present in the blood to enable the bidirectional transference of adipose fat and blood glucose from the liver, and are a major component of human skin oils. (Wikipedia) De novo biosynthesis of triglycerides is also known as the phosphatidic acid pathway, and it is mainly associated with the liver and adipose tissue. All membrane-localized enzymes are coloured dark green in the image. First, dihydroxyacetone phosphate (or glycerone phosphate) from glycolysis is used by the cytosolic enzyme glycerol-3-phosphate dehydrogenase [NAD(+)] to synthesize sn-glycerol 3-phosphate. Second, the mitochondrial outer membrane enzyme glycerol-3-phosphate acyltransferase esterifies an acyl-group to the sn-1 position of sn-glycerol 3-phosphate to form 1-acyl-sn-glycerol 3-phosphate (lysophosphatidic acid or LPA). The next three steps are localized to the endoplasmic reticulum membrane. The enzyme 1-acyl-sn-glycerol-3-phosphate acyltransferase converts LPA into phosphatidic acid (1,2-diacyl-sn-glycerol 3-phosphate) by esterifying an acyl-group to the sn-2 position of the glycerol backbone. Next, magnesium-dependent phosphatidate phosphatase catalyzes the conversion of phosphatidic acid into diacylglycerol. Last, the enzyme diacylglycerol O-acyltransferase synthesizes triacylglycerol from diacylglycerol and a fatty acyl-CoA.

Reactions among these elements:
1. Dihydroxyacetone phosphate + NADH => Glycerol 3-phosphate + NAD; enzyme: Glycerol-3-phosphate dehydrogenase [NAD(+)], cytoplasmic
2. Eicosanoyl-CoA + Glycerol 3-phosphate => Coenzyme A + LysoPA(20:0/0:0); enzyme: Glycerol-3-phosphate acyltransferase (Gpat2)
3. LysoPA(20:0/0:0) + α-Linolenoyl-CoA => Coenzyme A + PA(20:0/18:3(9Z,12Z,15Z)); enzyme: 1-Acyl-sn-glycerol-3-phosphate acyltransferase
4. PA(20:0/18:3(9Z,12Z,15Z)) + Water => DG(20:0/18:3(9Z,12Z,15Z)/0:0) + Phosphate; enzyme: Phosphatidate phosphatase
5. DG(20:0/18:3(9Z,12Z,15Z)/0:0) + Docosahexaenoyl-CoA => TG(20:0/18:3(9Z,12Z,15Z)/22:6(4Z,7Z,10Z,13Z,16Z,19Z)) + Coenzyme A; enzyme: Diacylglycerol O-acyltransferase

Proteins:
Glycerol-3-phosphate dehydrogenase [NAD(+)], cytoplasmic (Gpd1, Q5I0F4)

Metabolites:
Coenzyme A; DG(20:0/18:3(9Z,12Z,15Z)/0:0); Dihydroxyacetone phosphate; Docosahexaenoyl-CoA; Eicosanoyl-CoA; Glycerol 3-phosphate; Hydrogen Ion; LysoPA(20:0/0:0); NAD; NADH; PA(20:0/18:3(9Z,12Z,15Z)); Phosphate; TG(20:0/18:3(9Z,12Z,15Z)/22:6(4Z,7Z,10Z,13Z,16Z,19Z)); Water; α-Linolenoyl-CoA